Arginine and proline metabolism in Clostridium viride DSM 6836
Subsystem of AGORA 1.03 Clostridium viride DSM 6836, a genome-scale metabolic model of Clostridium viride DSM 6836. It holds 19 reactions and 21 genes.

1. 1-Pyrroline-4-hydroxy-2-carboxylate aminohydrolase (decyclizing) (1P4H2CBXLAH)
   1-Pyrroline-4-hydroxy-2-carboxylate + H2O + H+ <=> 2,5-Dioxopentanoate + Ammonium  (cytosol)
   Genes: g.240353.CDS.1150

2. acetylornithine transaminase (ACOTA), EC 2.6.1.11
   N(2)-acetyl-L-ornithine + 2-Oxoglutarate <=> 2-acetamido-5-oxopentanoate + L-glutamate(1-)  (cytosol)
   Genes: g.240353.CDS.2228 or g.240353.CDS.2104

3. glutamate 5-kinase (GLU5K), EC 2.7.2.11
   ATP + L-glutamate(1-) => ADP + L-Glutamate 5-phosphate  (cytosol)
   Genes: g.240353.CDS.1610

4. Glutamate-5-semialdehyde dehydrogenase, reversible (G5SDr)
   L-Glutamate 5-phosphate + H+ + NADPH <=> L-Glutamate 5-semialdehyde + NADP+ + phosphate  (cytosol)
   Genes: g.240353.CDS.1735

5. ornithine transacetylase (ORNTAC), EC 2.3.1.35
   N(2)-acetyl-L-ornithine + L-glutamate(1-) <=> N-acetyl-L-glutamate(2-) + Ornithine  (cytosol)
   Genes: g.240353.CDS.2111

6. acetylglutamate kinase (ACGK), EC 2.7.2.8
   N-acetyl-L-glutamate(2-) + ATP => N-acetyl-L-gamma-glutamyl phosphate(3-) + ADP  (cytosol)
   Genes: g.240353.CDS.2253 or g.240353.CDS.2253

7. Adenosylmethionine decarboxylase (ADMDCr)
   S-Adenosyl-L-methionine + H+ <=> S-Adenosylmethioninamine + CO2  (cytosol)
   Genes: g.240353.CDS.762

8. amidase (AMID), EC 3.5.1.4
   4-Guanidinobutanamide + H2O => 4-Guanidinobutanoate + Ammonium  (cytosol)
   Genes: g.240353.CDS.889

9. amidase (AMID2), EC 3.5.1.11, 3.5.1.4
   H2O + 2-Phenylacetamide => Ammonium + phenylacetate  (cytosol)
   Genes: g.240353.CDS.889

10. amidase (AMID4), EC 3.5.1.4
   Acetamide + H2O => acetate + Ammonium  (cytosol)
   Genes: g.240353.CDS.889

11. amidase (AMID5), EC 3.5.1.4
   Acrylamide + H2O => acrylate + Ammonium  (cytosol)
   Genes: g.240353.CDS.889

12. arginine decarboxylase (ARGDC), EC 4.1.1.19
   L-argininium(1+) + H+ => agmatinium(2+) + CO2  (cytosol)
   Genes: g.240353.CDS.1802 or g.240353.CDS.638

13. agmatinase (AGMT), EC 3.5.3.11
   agmatinium(2+) + H2O => Putrescine + Urea  (cytosol)
   Genes: g.240353.CDS.839

14. L-Erythro-4-Hydroxyglutamate:2-Oxoglutarate Aminotransferase (EHGLAT), EC 2.6.1.23
   2-Oxoglutarate + erythro-4-hydroxy-L-glutamate(1-) => 4-hydroxy-2-oxoglutarate(2-) + L-glutamate(1-)  (cytosol)
   Genes: g.240353.CDS.1272 or g.240353.CDS.940 or g.240353.CDS.1107 or g.240353.CDS.507 or g.240353.CDS.1636

15. gamma-glutamyl-gamma aminobutyric acid dehydrogenase (GGGABADr), EC 1.2.1.-
   gamma-glutamyl-gamma-butyraldehyde + H2O + NADP+ <=> gamma-glutamyl-gamma aminobutyric acid + 2 H+ + NADPH  (cytosol)
   Genes: g.240353.CDS.36

16. Gamma-glutamyl-gamma aminobutyric acid dehydrogenase, NAD (GGGABARr)
   gamma-glutamyl-gamma-butyraldehyde + H2O + NAD+ <=> gamma-glutamyl-gamma aminobutyric acid + 2 H+ + NADH  (cytosol)
   Genes: g.240353.CDS.36

17. 5-Methylthioribose-1-Phosphate Isomerase (MTRI), EC 5.3.1.23
   5-Methylthio-5-deoxy-D-ribose 1-phosphate <=> 5-Methylthio-5-deoxy-D-ribulose 1-phosphate  (cytosol)
   Genes: g.240353.CDS.2119 or g.240353.CDS.1317

18. L-ProlineNADP+ 5-oxidoreductase (P5CRyr)
   NADP+ + L-proline <=> 1-Pyrroline-5-carboxylate + 2 H+ + NADPH  (cytosol)
   Genes: g.240353.CDS.1589

19. L-ProlineNAD+ 5-Oxidoreductase (PRO1x), EC 1.5.1.2, 1.5.99.8
   NAD+ + L-proline => 1-Pyrroline-5-carboxylate + 2 H+ + NADH  (cytosol)
   Genes: g.240353.CDS.1589